Vitamin B12 metabolism in Helicobacter pylori Hp P 1
Subsystem of AGORA2 Helicobacter pylori Hp P 1, a genome-scale metabolic model of Helicobacter pylori Hp P 1, version 2.01. It holds 10 reactions and 1 gene.
Reactions are grouped by the subsystem they have in other AGORA2 strains.

1. Cobinamide adenyltransferase, EC 2.5.1.17
   ATP + Cobinamide + H+ ⇌ Adenosyl cobinamide + triphosphate(5-)  (cytoplasm)

2. Adenosyl cobinamide kinase, EC 2.7.1.156
   Adenosyl cobinamide + ATP → Adenosyl cobinamide phosphate + ADP + H+  (cytoplasm)

3. Adenosyl cobinamide phosphate guanyltransferase, EC 2.7.1.156
   Adenosyl cobinamide phosphate + GTP + H+ → Adenosine-GDP-cobinamide + Diphosphate  (cytoplasm)

4. Adenosylcobalamin 5-phosphate synthase, EC 3.1.3.73
   Adenosine-GDP-cobinamide + N1-(alpha-D-ribosyl)-5,6-dimethylbenzimidazole → Adenosylcobalamin + GMP + H+  (cytoplasm)

5. Oxygen Independent coproporphyrinogen-III oxidase, EC 1.3.99.22
   2 S-Adenosyl-L-methionine + Coproporphyrinogen III → 2 CO2 + 2 5-Deoxyadenosine + 2 L-methionine + Protoporphyrinogen IX  (cytoplasm)
   Genes: AYS54_RS04295

6. protoporphyrinogen oxidase (anaerobic), EC 1.3.3.4
   3 Fumarate + Protoporphyrinogen IX → Protoporphyrin + 3 Succinate  (cytoplasm)

7. alpha-ribazole 5-phosphate phosphatase, EC 3.1.3.-
   N1-(5-Phospho-alpha-D-ribosyl)-5,6-dimethylbenzimidazole + H2O → phosphate + N1-(alpha-D-ribosyl)-5,6-dimethylbenzimidazole  (cytoplasm)

8. uroporphyrinogen methyltransferase, EC 2.1.1.107
   2 S-Adenosyl-L-methionine + Uroporphyrinogen III → 2 S-Adenosyl-L-homocysteine + dihydrosirohydrochlorin + H+  (cytoplasm)

9. sirohydrochlorin dehydrogenase (NAD), EC 1.3.1.76, 2.1.1.107
   dihydrosirohydrochlorin + NAD+ → H+ + NADH + sirohydrochlorin  (cytoplasm)

10. sirohydrochlorin ferrochelatase, EC 2.1.1.107, 1.3.1.76, 4.99.1.4
   Fe2+ + sirohydrochlorin → 3 H+ + Siroheme  (cytoplasm)